# De Novo Triacylglycerol Biosynthesis TG(8:0/a-25:0/i-18:0) (SMP0106576, PW107617)

Organism: Rattus norvegicus
Category: Metabolic

## Summary
A triglyceride (TG, triacylglycerol, TAG, or triacylglyceride) is an ester derived from glycerol and three fatty acids. Triglycerides are the main constituents of body fat in humans and other animals, as well as vegetable fat. They are also present in the blood to enable the bidirectional transference of adipose fat and blood glucose from the liver, and are a major component of human skin oils (Wikipedia). De novo biosynthesis of triglycerides is also known as the phosphatidic acid pathway, and it is mainly associated with the liver and adipose tissue. All membrane-localized enzymes are coloured dark green in the image. First, dihydroxyacetone phosphate (or glycerone phosphate) from glycolysis is used by the cytosolic enzyme glycerol-3-phosphate dehydrogenase [NAD(+)] to synthesize sn-glycerol 3-phosphate. Second, the mitochondrial outer membrane enzyme glycerol-3-phosphate acyltransferase esterifies an acyl-group to the sn-1 position of sn-glycerol 3-phosphate to form 1-acyl-sn-glycerol 3-phosphate (lysophosphatidic acid or LPA). The next three steps are localized to the endoplasmic reticulum membrane. The enzyme 1-acyl-sn-glycerol-3-phosphate acyltransferase converts LPA into phosphatidic acid (1,2-diacyl-sn-glycerol 3-phosphate) by esterifying an acyl-group to the sn-2 position of the glycerol backbone. Next, magnesium-dependent phosphatidate phosphatase catalyzes the conversion of phosphatidic acid into diacylglycerol. Last, the enzyme diacylglycerol O-acyltransferase synthesizes triacylglycerol from diacylglycerol and a fatty acyl-CoA.

## Proteins
Glycerol-3-phosphate dehydrogenase [NAD(+)] (Gpd1l, D3ZAP9); Glycerol-3-phosphate acyltransferase 2, mitochondrial (Gpat2, D3ZI76); 1-acylglycerol-3-phosphate O-acyltransferase 1; Lipin 2; Diacylglycerol O-acyltransferase 1 (Dgat1, Q9ERM3)

## Metabolites
Anteisopentacosanoyl-CoA; Coenzyme A; DG(8:0/a-25:0/0:0); Dihydroxyacetone phosphate; Glycerol 3-phosphate; Hydrogen Ion; Isooctadecanoyl-CoA; LPA(8:0/0:0); NAD; NADH; Octanoyl-CoA; PA(8:0/a-25:0); Phosphate; TG(8:0/a-25:0/i-18:0); Water

## Reactions and transport
1. NADH + Dihydroxyacetone phosphate + Hydrogen Ion => NAD + Glycerol 3-phosphate; catalyst: Glycerol-3-phosphate dehydrogenase [NAD(+)], cytoplasmic (Gpd1l)
2. Octanoyl-CoA + Glycerol 3-phosphate => Coenzyme A + LPA(8:0/0:0); catalyst: Glycerol-3-phosphate acyltransferase 2, mitochondrial (Gpat2)
3. Transport: LPA(8:0/0:0) [Mitochondrial Outer Membrane] => LPA(8:0/0:0) [Endoplasmic Reticulum Membrane]
4. LPA(8:0/0:0) + Anteisopentacosanoyl-CoA => Coenzyme A + PA(8:0/a-25:0); catalyst: 1-acylglycerol-3-phosphate O-acyltransferase 1
5. PA(8:0/a-25:0) + Water => DG(8:0/a-25:0/0:0) + Phosphate; catalyst: Lipin 2
6. Isooctadecanoyl-CoA + DG(8:0/a-25:0/0:0) => Coenzyme A + TG(8:0/a-25:0/i-18:0); catalyst: Diacylglycerol O-acyltransferase (Dgat1)

## Linked pathways
Glycolysis via Dihydroxyacetone phosphate